Pathway: C5-Branched dibasic acid metabolism - Rhodococcus sp. P1Y
KEGG pathway rhop00660
Organism: Rhodococcus sp. P1Y (Prokaryotes > Bacteria > Actinomycetota > Rhodococcus)
Derived from the reference map by orthology, which does not show that the pathway is active here.
Class: Metabolism > Carbohydrate metabolism

[Isoleucine biosynthesis, pyruvate => 2-oxobutanoate (module M00535, partly present)]
1) Pyruvate => (R)-2-Methylmalate. Reaction R07399. No gene is listed for this step.
2) (R)-2-Methylmalate <=> 2-Methylmaleate. (R)-2-Methylmalate <=> 2-Methylmaleate + H2O (R03896, EC 4.2.1.35). Catalysed by 3-isopropylmalate/(R)-2-methylmalate dehydratase large subunit: leuC (D8W71_14780); 3-isopropylmalate/(R)-2-methylmalate dehydratase small subunit: leuD (D8W71_14785).
3) 2-Methylmaleate <=> D-erythro-3-Methylmalate. 2-Methylmaleate + H2O <=> D-erythro-3-Methylmalate (R03898, EC 4.2.1.35). Catalysed by 3-isopropylmalate/(R)-2-methylmalate dehydratase large subunit: leuC; 3-isopropylmalate/(R)-2-methylmalate dehydratase small subunit: leuD.
4) D-erythro-3-Methylmalate <=> 2-Oxobutanoate. 2-Oxobutanoate + CO2 + NADH + H+ <=> D-erythro-3-Methylmalate + NAD+ (R00994, EC 1.1.1.85). Catalysed by 3-isopropylmalate dehydrogenase: D8W71_14730, D8W71_18255, D8W71_22015.

[Further reactions]
* Pyruvate => (S)-2-Acetolactate. (S)-2-Acetolactate + CO2 <=> 2 Pyruvate (R00226, EC 2.2.1.6). Catalysed by acetolactate synthase I/II/III large subunit: D8W71_11635, D8W71_14710, D8W71_21035; acetolactate synthase I/III small subunit: ilvN (D8W71_14715).
* Itaconate <=> Itaconyl-CoA. ATP + Itaconate + CoA <=> ADP + Orthophosphate + Itaconyl-CoA (R02404, EC 6.2.1.5). Catalysed by succinyl-CoA synthetase alpha subunit: sucD (D8W71_10520); succinyl-CoA synthetase beta subunit: D8W71_10515.
